Pathway: Metabolic pathways - Salvia splendens (scarlet sage) (part 6 of 15)
KEGG pathway sspl01100
Organism: Salvia splendens (scarlet sage) (Eukaryotes > Plants > Eudicots > Mint family)
Projected from a reference pathway through KEGG orthologs, so not all of it need apply to this organism.

Inositol phosphate metabolism, Ins(1,3,4)P3 => phytate (module M00132, complete in this genome):
Step 1: 1D-myo-Inositol 1,3,4-trisphosphate <=> 1D-myo-Inositol 1,3,4,6-tetrakisphosphate. ATP + 1D-myo-Inositol 1,3,4-trisphosphate <=> ADP + 1D-myo-Inositol 1,3,4,6-tetrakisphosphate (R03429, EC 2.7.1.159). Catalysed by inositol-1,3,4-trisphosphate 5/6-kinase / inositol-tetrakisphosphate 1-kinase: 121753902, 121755376, 121756259, 121756342, 121756925, 121758710, 121758885, 121760261, 121761943, 121763585, 121763625, 121788447, 121792786, 121793016, 121803245, 121809138; inositol-1,3,4-trisphosphate 5/6-kinase: 121762695, 121764622.
Step 2: 1D-myo-Inositol 1,3,4,6-tetrakisphosphate <=> 1D-myo-Inositol 1,3,4,5,6-pentakisphosphate. ATP + 1D-myo-Inositol 1,3,4,6-tetrakisphosphate <=> ADP + 1D-myo-Inositol 1,3,4,5,6-pentakisphosphate (R03478, EC 2.7.1.140). Catalysed by inositol-polyphosphate multikinase: 121741193, 121744570, 121779384, 121780991, 121788318.
Step 3: 1D-myo-Inositol 1,3,4,5,6-pentakisphosphate <=> Phytic acid. Phytic acid + ADP <=> 1D-myo-Inositol 1,3,4,5,6-pentakisphosphate + ATP (R05202, EC 2.7.1.158). Catalysed by inositol-pentakisphosphate 2-kinase: 121760092, 121765702, 121792747, 121802903.

Flavonoid biosynthesis, naringenin => pelargonidin (module M00138, complete in this genome):
Step 1: Naringenin <=> Dihydrokaempferol. Naringenin + 2-Oxoglutarate + Oxygen <=> Dihydrokaempferol + Succinate + CO2 (R02444, EC 1.14.11.9). Catalysed by naringenin 3-dioxygenase: 121759171, 121773225.
Step 2: Dihydrokaempferol <=> cis-3,4-Leucopelargonidin. cis-3,4-Leucopelargonidin + NADP+ <=> Dihydrokaempferol + NADPH + H+ (R03123, EC 1.1.1.219). Catalysed by bifunctional dihydroflavonol 4-reductase/flavanone 4-reductase: 121768372, 121769161.
Step 3: cis-3,4-Leucopelargonidin <=> Pelargonidin. cis-3,4-Leucopelargonidin + 2-Oxoglutarate + Oxygen <=> Pelargonidin + Succinate + CO2 + 2 H2O (R04276, EC 1.14.20.4). Catalysed by anthocyanidin synthase: 121767670, 121771996, 121788881.

Proline biosynthesis, glutamate => proline (module M00015, complete in this genome):
Step 1: L-Glutamate <=> L-Glutamyl 5-phosphate. ATP + L-Glutamate <=> ADP + L-Glutamyl 5-phosphate (R00239, EC 2.7.2.11). Catalysed by delta-1-pyrroline-5-carboxylate synthetase: 121744009, 121775080, 121777350, 121789804, 121790879.
Step 2: L-Glutamyl 5-phosphate <=> L-Glutamate 5-semialdehyde. L-Glutamate 5-semialdehyde + Orthophosphate + NADP+ <=> L-Glutamyl 5-phosphate + NADPH + H+ (R03313, EC 1.2.1.41). Catalysed by delta-1-pyrroline-5-carboxylate synthetase: 121744009, 121775080, 121777350, 121789804, 121790879.
Step 3: L-Glutamate 5-semialdehyde <=> (S)-1-Pyrroline-5-carboxylate. L-Glutamate 5-semialdehyde <=> (S)-1-Pyrroline-5-carboxylate + H2O (R03314). Non-enzymatic.
Step 4: (S)-1-Pyrroline-5-carboxylate <=> L-Proline. Reaction R01251 (121746483, 121751126, 121767469), as in step 3 of module M00972.

Acylglycerol degradation (module M00098, complete in this genome):
Step 1: Triacylglycerol <=> 1,2-Diacyl-sn-glycerol. Triacylglycerol + H2O <=> 1,2-Diacyl-sn-glycerol + Fatty acid (R02250, EC 3.1.1.3). Catalysed by TAG lipase / steryl ester hydrolase / phospholipase A2 / LPA acyltransferase: 121749697, 121753038, 121753082.
Step 2: 1,2-Diacyl-sn-glycerol <=> 1-Acylglycerol. 1,2-Diacyl-sn-glycerol + H2O <=> 1-Acylglycerol + Fatty acid (R02687, EC 3.1.1.3). Catalysed by TAG lipase / steryl ester hydrolase / phospholipase A2 / LPA acyltransferase: 121749697, 121753038, 121753082.
Step 3: 1-Acylglycerol <=> Glycerol. 1-Acylglycerol + H2O <=> Glycerol + Fatty acid (R01351, EC 3.1.1.23). Catalysed by acylglycerol lipase: 121744699, 121746100, 121761963, 121764812, 121810795.

Betaine biosynthesis, choline => betaine (module M00555, complete in this genome):
Step 1: Choline <=> Betaine aldehyde. Choline + Oxygen + 2 Reduced ferredoxin + 2 H+ <=> Betaine aldehyde + 2 H2O + 2 Oxidized ferredoxin (R07409, EC 1.14.15.7). Catalysed by choline monooxygenase: 121752242.
Step 2: Betaine aldehyde <=> Betaine. Betaine aldehyde + NAD+ + H2O <=> Betaine + NADH + 2 H+ (R02565, EC 1.2.1.8). Catalysed by betaine-aldehyde dehydrogenase: 121760008, 121765076, 121797170, 121801167; aldehyde dehydrogenase family 7 member A1: 121769176, 121772143, 121789974, 121797122, 121801193. Alternatively: Betaine aldehyde + NADP+ + H2O <=> Betaine + NADPH + 2 H+ (R02566, EC 1.2.1.8). Catalysed by betaine-aldehyde dehydrogenase: 121760008, 121765076, 121797170, 121801167; aldehyde dehydrogenase family 7 member A1: 121769176, 121772143, 121789974, 121797122, 121801193.

Assimilatory nitrate reduction, nitrate => ammonia (module M00531, complete in this genome):
Step 1: Nitrate <=> Nitrite. Nitrite + NAD+ + H2O <=> Nitrate + NADH + H+ (R00794, EC 1.7.1.1, 1.7.1.2). Catalysed by nitrate reductase (NAD(P)H): 121779804, 121782505, 121786517, 121811379. Alternatively: Nitrite + NADP+ + H2O <=> Nitrate + NADPH + H+ (R00796, EC 1.7.1.2, 1.7.1.3). Catalysed by nitrate reductase (NAD(P)H): 121779804, 121782505, 121786517, 121811379.
Step 2: Nitrite <=> Ammonia. Ammonia + 2 H2O + 6 Oxidized ferredoxin <=> Nitrite + 6 Reduced ferredoxin + 6 H+ (R00790, EC 1.7.7.1). Catalysed by ferredoxin-nitrite reductase: 121755884, 121756864, 121805322.

Pectin degradation (module M00081, complete in this genome):
Step 1: Pectin <=> Pectate. Pectin + n H2O <=> n Methanol + Pectate (R02362, EC 3.1.1.11). Catalysed by pectinesterase: 121740946, 121743169, 121743656, 121745719, 121746632, 121746689, 121747050, 121748871, 121750364, 121750527, 121750655, 121751108, 121752425, 121756362, 121757523, 121757530, 121759058, 121760785, 121764918, 121764927, 121767782, 121768449, 121769105, 121770113, 121770247, 121770453, 121770753, 121771077, 121771111, 121771273, 121771908, 121772104, 121772571, 121772599, 121772633, 121774399, 121776523, 121778400, 121778401, 121781770, 121782474, 121783892, 121784360, 121784494, 121785299, 121785301, 121786532, 121786811, 121787049, 121787839, 121789404, 121790156, 121791597, 121793979, 121794133, 121796894, 121797713, 121798834, 121799552, 121799601, 121800218, 121800580, 121800996, 121800998, 121800999, 121801000, 121801002, 121801128, 121803943, 121804002, 121804006, 121804152, 121804563, 121804851, 121806343, 121809265, 121810494, 121810495.
Step 2: Pectate <=> Digalacturonate. Pectate + H2O <=> Digalacturonate + Pectate (R02360, EC 3.2.1.15). Catalysed by polygalacturonase: 121741214, 121745802, 121748437, 121749275, 121752163, 121752502, 121752851, 121754068, 121754626, 121758154, 121760829, 121764409, 121764410, 121768003, 121771080, 121776821, 121778972, 121782697, 121793839, 121796608, 121796609, 121798508, 121799440, 121802682, 121803140, 121804269, 121807348, 121809178, 121810458.
Step 3: Digalacturonate <=> D-Galacturonate. Digalacturonate + H2O <=> 2 D-Galacturonate (R07413, EC 3.2.1.67). Catalysed by galacturan 1,4-alpha-galacturonidase: 121741468, 121741936, 121744056, 121745377, 121746116, 121746127, 121747591, 121749064, 121751394, 121751737, 121752557, 121755077, 121758261, 121758284, 121758288, 121758374, 121758695, 121758696, 121760377, 121760378, 121764051, 121764052, 121764054, 121764972, 121764978, 121767783, 121774958, 121776959, 121790453, 121791096, 121791098, 121794037, 121801107, 121803775, 121810813.

Phosphatidylethanolamine (PE) biosynthesis, ethanolamine => PE (module M00092, complete in this genome):
Step 1: Ethanolamine <=> Ethanolamine phosphate. ATP + Ethanolamine <=> ADP + Ethanolamine phosphate (R01468, EC 2.7.1.82). Catalysed by ethanolamine kinase: 121746543, 121762413, 121787178; choline/ethanolamine kinase: 121760103, 121765215, 121766592, 121770563, 121775802, 121788822.
Step 2: Ethanolamine phosphate <=> CDP-ethanolamine. CTP + Ethanolamine phosphate <=> Diphosphate + CDP-ethanolamine (R02038, EC 2.7.7.14). Catalysed by ethanolamine-phosphate cytidylyltransferase: 121785419, 121796191, 121799941, 121810239.
Step 3: CDP-ethanolamine <=> Phosphatidylethanolamine. CDP-ethanolamine + 1,2-Diacyl-sn-glycerol <=> CMP + Phosphatidylethanolamine (R02057, EC 2.7.8.1). Catalysed by ethanolaminephosphotransferase: 121794937, 121797992.

Arginine biosynthesis, ornithine => arginine (module M00844, complete in this genome):
Step 1: Carbamoyl phosphate + L-Ornithine <=> L-Citrulline. Carbamoyl phosphate + L-Ornithine <=> Orthophosphate + L-Citrulline (R01398, EC 2.1.3.3). Catalysed by ornithine carbamoyltransferase: 121754996, 121759737.
Step 2: L-Citrulline + L-Aspartate <=> N-(L-Arginino)succinate. ATP + L-Citrulline + L-Aspartate <=> AMP + Diphosphate + N-(L-Arginino)succinate (R01954, EC 6.3.4.5). Catalysed by argininosuccinate synthase: 121740941, 121744997, 121793657, 121798169.
Step 3: N-(L-Arginino)succinate <=> L-Arginine + Fumarate. N-(L-Arginino)succinate <=> Fumarate + L-Arginine (R01086, EC 4.3.2.1). Catalysed by argininosuccinate lyase: 121749761, 121752301.

UDP-Xyl/L-Ara biosynthesis, UDP-Glc => UDP-Xyl => UDP-L-Ala (module M00997, complete in this genome):
Step 1: UDP-glucose <=> UDP-glucuronate. UDP-glucose + H2O + 2 NAD+ <=> UDP-glucuronate + 2 NADH + 2 H+ (R00286, EC 1.1.1.22). Catalysed by UDPglucose 6-dehydrogenase: 121741842, 121745188, 121754923, 121762563, 121765233, 121768604, 121771699, 121787613.
Step 2: UDP-glucuronate <=> UDP-D-xylose. UDP-glucuronate <=> UDP-D-xylose + CO2 (R01384, EC 4.1.1.35). Catalysed by UDP-glucuronate decarboxylase: 121742310, 121745099, 121753913, 121753919, 121762595, 121765764, 121787081, 121793386, 121794898, 121797433, 121798029, 121799646, 121800013; UDP-apiose/xylose synthase: 121742214, 121761299, 121811372.
Step 3: UDP-D-xylose <=> UDP-L-arabinose. UDP-L-arabinose <=> UDP-D-xylose (R01473, EC 5.1.3.5). Catalysed by UDP-arabinose 4-epimerase: 121745487, 121766338, 121770027, 121775126, 121775799, 121785581, 121786202, 121791052, 121811294.

UDP-L-Rha biosynthesis, UDP-Glc => UDP-L-Rha (module M01021, complete in this genome):
Step 1: UDP-glucose <=> UDP-4-dehydro-6-deoxy-D-glucose. UDP-glucose <=> UDP-4-dehydro-6-deoxy-D-glucose + H2O (R00293, EC 4.2.1.76). Catalysed by UDP-glucose 4,6-dehydratase: 121772124, 121772405, 121773349, 121776444, 121783694, 121785820, 121804995, 121808345.
Step 2: UDP-4-dehydro-6-deoxy-D-glucose <=> UDP-4-keto-rhamnose (R08704, EC 1.1.1.-, 5.1.3.-). Catalysed by 3,5-epimerase/4-reductase: 121801326.
Step 3: UDP-4-keto-rhamnose <=> UDP-L-rhamnose. UDP-4-keto-rhamnose + NADPH + H+ <=> UDP-L-rhamnose + NADP+ (R08705, EC 1.1.1.-). Catalysed by 3,5-epimerase/4-reductase: 121801326.

UDP-GlcA biosynthesis, myo-inositol => GlcA => UDP-GlcA (module M00994, complete in this genome):
Step 1: myo-Inositol <=> D-Glucuronate. myo-Inositol + Oxygen <=> D-Glucuronate + H2O (R01184, EC 1.13.99.1). Catalysed by inositol oxygenase: 121748886, 121749437, 121753178, 121766550, 121790148, 121792363.
Step 2: D-Glucuronate <=> D-Glucuronate 1-phosphate. ATP + D-Glucuronate <=> ADP + D-Glucuronate 1-phosphate (R01476, EC 2.7.1.43). Catalysed by glucuronokinase: 121749043, 121750932.
Step 3: D-Glucuronate 1-phosphate <=> UDP-glucuronate. UTP + D-Glucuronate 1-phosphate <=> Diphosphate + UDP-glucuronate (R01381, EC 2.7.7.64). Catalysed by UDP-sugar pyrophosphorylase: 121783004, 121785967, 121810605.

Assimilatory sulfate reduction, plants, sulfate => H2S (module M00987, complete in this genome):
Step 1: Sulfate <=> Adenylyl sulfate. ATP + Sulfate <=> Diphosphate + Adenylyl sulfate (R00529, EC 2.7.7.4). Catalysed by 3'-phosphoadenosine 5'-phosphosulfate synthase: 121773531, 121776097, 121788414, 121794524, 121804356, 121806540.
Step 2: Adenylyl sulfate <=> Sulfite. AMP + Sulfite + Glutathione disulfide <=> Adenylyl sulfate + 2 Glutathione (R05717, EC 1.8.4.9). Catalysed by adenylyl-sulfate reductase (glutathione): 121745534, 121775254, 121783581, 121787533, 121808601.
Step 3: Sulfite <=> Hydrogen sulfide. Hydrogen sulfide + 6 Oxidized ferredoxin + 3 H2O <=> Sulfite + 6 Reduced ferredoxin + 6 H+ (R00859, EC 1.8.7.1). Catalysed by sulfite reductase (ferredoxin): 121744906, 121748724, 121750093.

Cysteine biosynthesis, serine => cysteine (module M00021, complete in this genome):
Step 1: L-Serine <=> O-Acetyl-L-serine. L-Serine + Acetyl-CoA <=> O-Acetyl-L-serine + CoA (R00586, EC 2.3.1.30). Catalysed by serine O-acetyltransferase: 121756360, 121759324, 121773407, 121785770, 121790745, 121796286, 121800058, 121804641, 121808280.
Step 2: O-Acetyl-L-serine + Hydrogen sulfide <=> L-Cysteine. O-Acetyl-L-serine + Hydrogen sulfide <=> L-Cysteine + Acetate (R00897, EC 2.5.1.47). Catalysed by cysteine synthase: 121756353, 121759473, 121775211, 121777331, 121783916, 121790104, 121805422, 121808716, 121809370, 121809637; L-3-cyanoalanine synthase/ cysteine synthase: CYSC1 (121795227), 121798141.

Glutathione biosynthesis, glutamate => glutathione (module M00118, complete in this genome):
Step 1: L-Glutamate <=> gamma-L-Glutamyl-L-cysteine. ATP + L-Glutamate + L-Cysteine <=> ADP + Orthophosphate + gamma-L-Glutamyl-L-cysteine (R00894, EC 6.3.2.2). Catalysed by glutamate---cysteine ligase: 121742399, 121745442, 121785504.
Step 2: gamma-L-Glutamyl-L-cysteine <=> Glutathione. ATP + gamma-L-Glutamyl-L-cysteine + Glycine <=> ADP + Orthophosphate + Glutathione (R00497, EC 6.3.2.3). Catalysed by glutathione synthase: 121762255, 121765496.

Sphingosine degradation (module M00100, complete in this genome):
Step 1: Sphingosine <=> Sphingosine 1-phosphate. Sphingosine + ATP <=> Sphingosine 1-phosphate + ADP (R01926, EC 2.7.1.91). Catalysed by sphingosine kinase: 121745176.
Step 2: Sphingosine 1-phosphate <=> Ethanolamine phosphate. Sphingosine 1-phosphate <=> Ethanolamine phosphate + Hexadecenal (R06516, EC 4.1.2.27). Catalysed by sphinganine-1-phosphate aldolase: DPL1 (121802451), 121806199.

Plastoquinone biosynthesis, homogentisate + solanesyl-PP => plastoquinol (module M00933, complete in this genome):
Step 1: Homogentisate + all-trans-Nonaprenyl diphosphate <=> 2-Methyl-6-solanyl-1,4-benzoquinol. Homogentisate + all-trans-Nonaprenyl diphosphate <=> 2-Methyl-6-solanyl-1,4-benzoquinol + Diphosphate + CO2 (R08782, EC 2.5.1.117). Catalysed by homogentisate solanesyltransferase: 121794363, 121798679.
Step 2: 2-Methyl-6-solanyl-1,4-benzoquinol <=> Plastoquinol-9. S-Adenosyl-L-methionine + 2-Methyl-6-solanyl-1,4-benzoquinol <=> S-Adenosyl-L-homocysteine + Plastoquinol-9 (R10709, EC 2.1.1.295). Catalysed by MPBQ/MSBQ methyltransferase: 121792938, 121802014.

UDP-L-Ara biosynthesis, L-Ala => UDP-L-Ala (module M00998, complete in this genome):
Step 1: L-Arabinose <=> beta-L-Arabinose 1-phosphate. ATP + L-Arabinose <=> ADP + beta-L-Arabinose 1-phosphate (R01754, EC 2.7.1.46). Catalysed by L-arabinokinase: 121780190, 121782649, 121782721, 121785029.
Step 2: beta-L-Arabinose 1-phosphate <=> UDP-L-arabinose. UTP + beta-L-Arabinose 1-phosphate <=> Diphosphate + UDP-L-arabinose (R03077, EC 2.7.7.64). Catalysed by UDP-sugar pyrophosphorylase: 121783004, 121785967, 121810605.

GDP-L-Fuc biosynthesis, GDP-Man => GDP-L-Fuc (module M01016, complete in this genome):
Step 1: GDP-mannose <=> GDP-4-dehydro-6-deoxy-D-mannose. GDP-mannose <=> GDP-4-dehydro-6-deoxy-D-mannose + H2O (R00888, EC 4.2.1.47). Catalysed by GDPmannose 4,6-dehydratase: 121769109, 121772596.
Step 2: GDP-4-dehydro-6-deoxy-D-mannose <=> GDP-L-fucose. GDP-L-fucose + NADP+ <=> GDP-4-dehydro-6-deoxy-D-mannose + NADPH + H+ (R05692, EC 1.1.1.271). Catalysed by GDP-L-fucose synthase: 121753211.

GDP-L-Fuc biosynthesis, L-Fuc => GDP-L-Fuc (module M01001, complete in this genome):
Step 1: L-Fucose <=> L-Fucose 1-phosphate. ATP + L-Fucose <=> ADP + L-Fucose 1-phosphate (R03161, EC 2.7.1.52). Catalysed by fucokinase / fucose-1-phosphate guanylyltransferase: 121795310, 121798840.
Step 2: L-Fucose 1-phosphate <=> GDP-L-fucose. GTP + L-Fucose 1-phosphate <=> Diphosphate + GDP-L-fucose (R01951, EC 2.7.7.30). Catalysed by fucokinase / fucose-1-phosphate guanylyltransferase: 121795310, 121798840.

Citrate cycle (TCA cycle, Krebs cycle) (module M00009, partly present):
Step 1: Acetyl-CoA + Oxaloacetate <=> Citrate. Reaction R00351 (121756534, 121759346, 121777656, 121804813, 121805111, 121808545, 121809548), as in step 1 of module M00010.
Step 2: Citrate <=> Isocitrate. Reaction R01325 (121743720, 121755180, 121758955, 121773951, 121777160), as in step 2 of module M00010. Then: Reaction R01900 (121743720, 121755180, 121758955, 121773951, 121777160), as in step 2 of module M00010. Alternatively: Reaction R01324 (121743720, 121755180, 121758955, 121773951, 121777160), as in step 2 of module M00010.
Step 3: Isocitrate <=> 2-Oxoglutarate. Reaction R01899 (121775010, 121776039, 121785417, 121786168, 121805309, 121806198), as in step 3 of module M00010. Then: Reaction R00268 (121775010, 121776039, 121785417, 121786168, 121805309, 121806198), as in step 3 of module M00010. Alternatively: Reaction R00267 (121775010, 121776039, 121785417, 121786168, 121805309, 121806198), as in step 3 of module M00010. Alternatively: Reaction R00709 (121747099, 121748445, 121748542, 121752154, 121762373, 121762622, 121765549, 121787610, 121787635), as in step 3 of module M00010.
Step 4: 2-Oxoglutarate + Enzyme N6-(lipoyl)lysine => [Dihydrolipoyllysine-residue succinyltransferase] S-succinyldihydrolipoyllysine. 2-Oxoglutarate + Thiamin diphosphate <=> 3-Carboxy-1-hydroxypropyl-ThPP + CO2 (R00621, EC 1.2.4.2). Catalysed by 2-oxoglutarate dehydrogenase E1 component: 121744929, 121748364, 121751986, 121755648, 121759195, 121790597, 121810080. Then: 3-Carboxy-1-hydroxypropyl-ThPP + Enzyme N6-(lipoyl)lysine <=> [Dihydrolipoyllysine-residue succinyltransferase] S-succinyldihydrolipoyllysine + Thiamin diphosphate (R03316, EC 1.2.4.2). Catalysed by 2-oxoglutarate dehydrogenase E1 component: 121744929, 121748364, 121751986, 121755648, 121759195, 121790597, 121810080. Alternatively: 2-Oxoglutarate + Enzyme N6-(lipoyl)lysine <=> [Dihydrolipoyllysine-residue succinyltransferase] S-succinyldihydrolipoyllysine + CO2 (R01700, EC 1.2.4.2). Catalysed by 2-oxoglutarate dehydrogenase E1 component: 121744929, 121748364, 121751986, 121755648, 121759195, 121790597, 121810080.
Step 5: [Dihydrolipoyllysine-residue succinyltransferase] S-succinyldihydrolipoyllysine => Succinyl-CoA + Enzyme N6-(dihydrolipoyl)lysine. Succinyl-CoA + Enzyme N6-(dihydrolipoyl)lysine <=> CoA + [Dihydrolipoyllysine-residue succinyltransferase] S-succinyldihydrolipoyllysine (R02570, EC 2.3.1.61). Catalysed by 2-oxoglutarate dehydrogenase E2 component (dihydrolipoamide succinyltransferase): 121748835, 121792298, 121798938.
Step 6: Enzyme N6-(dihydrolipoyl)lysine <=> Enzyme N6-(lipoyl)lysine. Reaction R07618 (121749036, 121767638, 121768138, 121771820, 121771955, 121792318, 121796082, 121799806, 121801228, 121801853, 121807320), as in step 4 of module M00036.
Step 7: Succinyl-CoA <=> Succinate. GTP + Succinate + CoA <=> GDP + Orthophosphate + Succinyl-CoA (R00432, EC 6.2.1.4). Catalysed by succinyl-CoA synthetase alpha subunit: 121741112, 121743355, 121761332, 121766043; succinyl-CoA synthetase beta subunit: 121760995, 121763579, 121794405. Alternatively: ITP + Succinate + CoA <=> IDP + Orthophosphate + Succinyl-CoA (R00727, EC 6.2.1.4). Catalysed by succinyl-CoA synthetase alpha subunit: 121741112, 121743355, 121761332, 121766043; succinyl-CoA synthetase beta subunit: 121760995, 121763579, 121794405.
Step 8: Succinate <=> Fumarate. Quinone + Succinate <=> Hydroquinone + Fumarate (R02164, EC 1.3.5.1). Catalysed by succinate dehydrogenase (ubiquinone) flavoprotein subunit: 121762982, 121763278, 121785895; succinate dehydrogenase (ubiquinone) iron-sulfur subunit: 121748262, 121750960, 121773372, 121777244, 121777756, 121780392, 121782289, SDH2-3 (121784056), 121788066; succinate dehydrogenase (ubiquinone) subunit 4: 121753633, 121754261, 121759632, 121807470.
Step 9: Fumarate <=> (S)-Malate. (S)-Malate <=> Fumarate + H2O (R01082, EC 4.2.1.2). Catalysed by fumarate hydratase, class II: 121748125, 121752160.
Step 10: (S)-Malate <=> Oxaloacetate. Reaction R00342 (121745115, 121751942, 121789165, 121802209, 121802431, 121806229, 121808572, 121811310, 121761888, 121773209, 121773289, 121774232, 121775998, 121777284, 121780294, 121782869, 121785006, 121786070, 121802610, 121803934, 121805371, 121806703), as in step 6 of module M00012.

Tetrahydrofolate biosynthesis, GTP => THF (module M00126, partly present):
Step 1: GTP <=> Formamidopyrimidine nucleoside triphosphate. GTP + H2O <=> Formamidopyrimidine nucleoside triphosphate (R00428, EC 3.5.4.16). Catalysed by GTP cyclohydrolase IA: 121742157, 121743441, 121745016, 121761478, 121763012, 121765714.
Step 2: Formamidopyrimidine nucleoside triphosphate <=> 2,5-Diaminopyrimidine nucleoside triphosphate. Formamidopyrimidine nucleoside triphosphate + H2O <=> 2,5-Diaminopyrimidine nucleoside triphosphate + Formate (R05046, EC 3.5.4.16). Catalysed by GTP cyclohydrolase IA: 121742157, 121743441, 121745016, 121761478, 121763012, 121765714.
Step 3: 2,5-Diaminopyrimidine nucleoside triphosphate <=> 2,5-Diamino-6-(5'-triphosphoryl-3',4'-trihydroxy-2'-oxopentyl)-amino-4-oxopyrimidine (R05048, EC 3.5.4.16). Catalysed by GTP cyclohydrolase IA: 121742157, 121743441, 121745016, 121761478, 121763012, 121765714.
Step 4: 2,5-Diamino-6-(5'-triphosphoryl-3',4'-trihydroxy-2'-oxopentyl)-amino-4-oxopyrimidine <=> 7,8-Dihydroneopterin 3'-triphosphate. 7,8-Dihydroneopterin 3'-triphosphate + H2O <=> 2,5-Diamino-6-(5'-triphosphoryl-3',4'-trihydroxy-2'-oxopentyl)-amino-4-oxopyrimidine (R04639, EC 3.5.4.16). Catalysed by GTP cyclohydrolase IA: 121742157, 121743441, 121745016, 121761478, 121763012, 121765714.
Step 5: 7,8-Dihydroneopterin 3'-triphosphate <=> Dihydroneopterin phosphate. Reaction R04638. No gene is listed for this step.
Step 6: Dihydroneopterin phosphate <=> 7,8-Dihydroneopterin. Reaction R04621. No gene is listed for this step.
Step 7: 7,8-Dihydroneopterin <=> 6-(Hydroxymethyl)-7,8-dihydropterin. 7,8-Dihydroneopterin <=> Glycolaldehyde + 6-(Hydroxymethyl)-7,8-dihydropterin (R03504, EC 4.1.2.25). Catalysed by 7,8-dihydroneopterin aldolase/epimerase/oxygenase: 121755797, 121759060.
Step 8: 6-(Hydroxymethyl)-7,8-dihydropterin <=> 6-Hydroxymethyl-7,8-dihydropterin diphosphate. ATP + 6-(Hydroxymethyl)-7,8-dihydropterin <=> AMP + 6-Hydroxymethyl-7,8-dihydropterin diphosphate (R03503, EC 2.7.6.3). Catalysed by 2-amino-4-hydroxy-6-hydroxymethyldihydropteridine diphosphokinase / dihydropteroate synthase: 121794908.
Step 9: From the product of step 7: 6-(Hydroxymethyl)-7,8-dihydropterin <=> Dihydropteroate. 6-(Hydroxymethyl)-7,8-dihydropterin + 4-Aminobenzoate <=> Dihydropteroate + H2O (R03066, EC 2.5.1.15). Catalysed by 2-amino-4-hydroxy-6-hydroxymethyldihydropteridine diphosphokinase / dihydropteroate synthase: 121794908.
Step 10: From the product of step 8: 6-Hydroxymethyl-7,8-dihydropterin diphosphate <=> Dihydropteroate. 6-Hydroxymethyl-7,8-dihydropterin diphosphate + 4-Aminobenzoate <=> Diphosphate + Dihydropteroate (R03067, EC 2.5.1.15). Catalysed by 2-amino-4-hydroxy-6-hydroxymethyldihydropteridine diphosphokinase / dihydropteroate synthase: 121794908.
Step 11: Dihydropteroate <=> Dihydrofolate. ATP + Dihydropteroate + L-Glutamate <=> ADP + Orthophosphate + Dihydrofolate (R02237, EC 6.3.2.12, 6.3.2.17). Catalysed by folylpolyglutamate synthase: 121742413, 121745191, 121748591, 121751777, 121761126; dihydrofolate synthase: 121794663, 121799883.
Step 12: Dihydrofolate <=> Tetrahydrofolate. Tetrahydrofolate + NAD+ <=> Dihydrofolate + NADH + H+ (R00936, EC 1.5.1.3). Catalysed by dihydrofolate reductase / thymidylate synthase: 121753989, 121758822. Alternatively: Tetrahydrofolate + NADP+ <=> Dihydrofolate + NADPH + H+ (R00939, EC 1.5.1.3). Catalysed by dihydrofolate reductase / thymidylate synthase: 121753989, 121758822.

Cholesterol biosynthesis, FPP => cholesterol (module M00101, partly present):
Step 1: trans,trans-Farnesyl diphosphate <=> Presqualene diphosphate. 2 trans,trans-Farnesyl diphosphate <=> Diphosphate + Presqualene diphosphate (R00702, EC 2.5.1.21). Catalysed by farnesyl-diphosphate farnesyltransferase: 121746788, 121748033, 121751570, 121760195, 121763316, 121787688.
Step 2: Presqualene diphosphate <=> Squalene. Presqualene diphosphate + NADPH + H+ <=> Diphosphate + Squalene + NADP+ (R02872, EC 2.5.1.21). Catalysed by farnesyl-diphosphate farnesyltransferase: 121746788, 121748033, 121751570, 121760195, 121763316, 121787688.
Step 3: Squalene <=> (S)-2,3-Epoxysqualene. Squalene + Oxygen + [Reduced NADPH---hemoprotein reductase] <=> (S)-2,3-Epoxysqualene + [Oxidized NADPH---hemoprotein reductase] + H2O (R02874, EC 1.14.14.17). Catalysed by squalene monooxygenase: 121742421, 121743295, 121761048, 121762523, 121762922, 121765536, 121766152, 121810949.
Step 4: (S)-2,3-Epoxysqualene <=> Lanosterol. Reaction R03199. No gene is listed for this step.
Step 5: Lanosterol <=> 4,4-Dimethyl-5alpha-cholesta-8,14,24-trien-3beta-ol. Lanosterol + 3 [Reduced NADPH---hemoprotein reductase] + 3 Oxygen <=> 4,4-Dimethyl-5alpha-cholesta-8,14,24-trien-3beta-ol + Formate + 3 [Oxidized NADPH---hemoprotein reductase] + 4 H2O (R05640, EC 1.14.14.154). Catalysed by sterol 14alpha-demethylase: 121746430, 121753326, 121796468.
Step 6: 4,4-Dimethyl-5alpha-cholesta-8,14,24-trien-3beta-ol <=> 14-Demethyllanosterol. 14-Demethyllanosterol + NADP+ <=> 4,4-Dimethyl-5alpha-cholesta-8,14,24-trien-3beta-ol + NADPH + H+ (R05639, EC 1.3.1.70). Catalysed by Delta14-sterol reductase: 121747986, 121764569.
Step 7: 14-Demethyllanosterol <=> 4alpha-Methylzymosterol-4-carboxylate. Reaction R07509. No gene is listed for this step.
Step 8: 4alpha-Methylzymosterol-4-carboxylate <=> 3-Keto-4-methylzymosterol. Reaction R07494. No gene is listed for this step.
Step 9: 3-Keto-4-methylzymosterol <=> 4alpha-Methylzymosterol. Reaction R07495. No gene is listed for this step.
Step 10: 4alpha-Methylzymosterol <=> 4alpha-Carboxy-5alpha-cholesta-8,24-dien-3beta-ol. Reaction R12403. No gene is listed for this step.
Step 11: 4alpha-Carboxy-5alpha-cholesta-8,24-dien-3beta-ol <=> Zymosterone. Reaction R12404. No gene is listed for this step.
Step 12: Zymosterone <=> Zymosterol. Reaction R12405. No gene is listed for this step.
Step 13: Zymosterol <=> 5alpha-Cholest-8-en-3beta-ol. Zymosterol + NADPH + H+ <=> 5alpha-Cholest-8-en-3beta-ol + NADP+ (R07498, EC 1.3.1.72). Catalysed by Delta24-sterol reductase: 121769555, 121772618, 121777693.
Step 14: 5alpha-Cholest-8-en-3beta-ol <=> Lathosterol. Lathosterol <=> 5alpha-Cholest-8-en-3beta-ol (R03353, EC 5.3.3.5). Catalysed by cholestenol Delta-isomerase: 121760196, 121763490.
Step 15: Lathosterol <=> 7-Dehydrocholesterol. Lathosterol + 2 Ferrocytochrome b5 + Oxygen + 2 H+ <=> 7-Dehydrocholesterol + 2 Ferricytochrome b5 + 2 H2O (R07215, EC 1.14.19.20). Catalysed by Delta7-sterol 5-desaturase: 121773640, 121775759.
Step 16: 7-Dehydrocholesterol <=> Cholesterol. Cholesterol + NAD+ <=> 7-Dehydrocholesterol + NADH + H+ (R01451, EC 1.3.1.21). Catalysed by 7-dehydrocholesterol reductase: 121797430, 121801269. Alternatively: Cholesterol + NADP+ <=> 7-Dehydrocholesterol + NADPH + H+ (R01456, EC 1.3.1.21). Catalysed by 7-dehydrocholesterol reductase: 121797430, 121801269.

GPI-anchor biosynthesis, core oligosaccharide (module M00065, partly present):
Step 1: 1-Phosphatidyl-D-myo-inositol <=> (GlcNAc)1 (Ino-P)1. UDP-N-acetyl-D-glucosamine + 1-Phosphatidyl-D-myo-inositol <=> UDP + G00143 (R05916, EC 2.4.1.198). Catalysed by phosphatidylinositol N-acetylglucosaminyltransferase subunit A: 121767298, 121770559; phosphatidylinositol N-acetylglucosaminyltransferase subunit H: 121770539; phosphatidylinositol N-acetylglucosaminyltransferase subunit Q: 121752222.
Step 2: (GlcNAc)1 (Ino-P)1 <=> (GlcN)1 (Ino-P)1. G00143 + H2O <=> G00144 + Acetate (R05917, EC 3.5.1.89). Catalysed by N-acetylglucosaminylphosphatidylinositol deacetylase: 121792337, 121799728, 121808087.
Step 3: (GlcN)1 (Ino-P)1 <=> (GlcN)1 (Ino(acyl)-P)1. G00144 + Palmitoyl-CoA <=> G00145 + CoA (R05918, EC 2.3.-.-). Catalysed by glucosaminylphosphatidylinositol acyltransferase: 121782881.
Step 4: (GlcN)1 (Ino(acyl)-P)1 <=> (GlcN)1 (Ino(acyl)-P)1 (Man)1. Dolichyl phosphate D-mannose + G00145 <=> Dolichyl phosphate + G00146 (R05919, EC 2.4.1.-). Catalysed by GPI mannosyltransferase 1 subunit M: 121763461; GPI mannosyltransferase 1 subunit X: 121770018.
Step 5: (GlcN)1 (Ino(acyl)-P)1 (Man)1 <=> (GlcN)1 (Ino(acyl)-P)1 (Man)2. Reaction R12350. No gene is listed for this step.
Step 6: (GlcN)1 (Ino(acyl)-P)1 (Man)2 <=> (GlcN)1 (Ino(acyl)-P)1 (Man)2 (EtN)1 (P)1. G13128 + Phosphatidylethanolamine <=> G00148 + 1,2-Diacyl-sn-glycerol (R12351, EC 2.7.-.-). Catalysed by GPI ethanolamine phosphate transferase 1: 121772607.
Step 7: (GlcN)1 (Ino(acyl)-P)1 (Man)2 (EtN)1 (P)1 <=> (GlcN)1 (Ino(acyl)-P)1 (Man)3 (EtN)1 (P)1. Dolichyl phosphate D-mannose + G00148 <=> Dolichyl phosphate + G00149 (R05922, EC 2.4.1.-). Catalysed by GPI mannosyltransferase 3: 121751140, 121805080.
Step 8: (GlcN)1 (Ino(acyl)-P)1 (Man)3 (EtN)1 (P)1 <=> (GlcN)1 (Ino(acyl)-P)1 (Man)3 (EtN)2 (P)2. Phosphatidylethanolamine + G00149 <=> 1,2-Diacyl-sn-glycerol + G13044 (R08107, EC 2.7.-.-). Catalysed by GPI ethanolamine phosphate transferase 2/3 subunit F: 121742080.
Step 9: (GlcN)1 (Ino(acyl)-P)1 (Man)3 (EtN)2 (P)2 <=> (GlcN)1 (Ino(acyl)-P)1 (Man)3 (EtN)3 (P)3. Phosphatidylethanolamine + G13044 <=> 1,2-Diacyl-sn-glycerol + G13152 (R12702, EC 2.7.-.-). Catalysed by GPI ethanolamine phosphate transferase 2/3 subunit F: 121742080; ethanolamine phosphate transferase 2 subunit G: 121761584.

Pimeloyl-ACP biosynthesis, BioC-BioH pathway, malonyl-ACP => pimeloyl-ACP (module M00572, partly present):
Step 1: Malonyl-[acyl-carrier protein] <=> Malonyl-[acp] methyl ester. Reaction R09543. No gene is listed for this step.
Step 2: Malonyl-[acp] methyl ester <=> 3-Ketoglutaryl-[acp] methyl ester. Malonyl-[acp] methyl ester + Malonyl-[acyl-carrier protein] <=> 3-Ketoglutaryl-[acp] methyl ester + CO2 + Acyl-carrier protein (R10115, EC 2.3.1.179). Catalysed by 3-oxoacyl-[acyl-carrier-protein] synthase II: 121742016, 121745560, 121747684, 121752224, 121756198, 121759251, 121766585, 121766755, 121767219, 121767320, 121767516, 121770264, 121778173, 121778611, 121779707, 121780731, 121780943, 121782601, 121783620, 121785190, 121785930, 121785993, 121788428, 121796237, 121799982, 121803091, 121808155.
Step 3: 3-Ketoglutaryl-[acp] methyl ester <=> 3-Hydroxyglutaryl-[acp] methyl ester. 3-Ketoglutaryl-[acp] methyl ester + NADPH + H+ <=> 3-Hydroxyglutaryl-[acp] methyl ester + NADP+ (R10116, EC 1.1.1.100). Catalysed by 3-oxoacyl-[acyl-carrier protein] reductase: 121767161, 121768710, 121771445, 121793582, 121794355, 121798314, 121800412, 121802991, 121808346.
Step 4: 3-Hydroxyglutaryl-[acp] methyl ester <=> Enoylglutaryl-[acp] methyl ester. 3-Hydroxyglutaryl-[acp] methyl ester <=> Enoylglutaryl-[acp] methyl ester + H2O (R10117, EC 4.2.1.59). Catalysed by 3-hydroxyacyl-[acyl-carrier-protein] dehydratase: 121742739, 121744260, 121753948, 121758037, 121796049.
Step 5: Enoylglutaryl-[acp] methyl ester <=> Glutaryl-[acp] methyl ester. Enoylglutaryl-[acp] methyl ester + NADPH + H+ <=> Glutaryl-[acp] methyl ester + NADP+ (R10118, EC 1.3.1.10). Catalysed by enoyl-[acyl-carrier protein] reductase I: 121748867, 121753174, 121762717, 121769373, 121769709, 121772129.
Step 6: Glutaryl-[acp] methyl ester <=> 3-Ketopimeloyl-[acp] methyl ester. Glutaryl-[acp] methyl ester + Malonyl-[acyl-carrier protein] <=> 3-Ketopimeloyl-[acp] methyl ester + CO2 + Acyl-carrier protein (R10119, EC 2.3.1.179). Catalysed by 3-oxoacyl-[acyl-carrier-protein] synthase II: 121742016, 121745560, 121747684, 121752224, 121756198, 121759251, 121766585, 121766755, 121767219, 121767320, 121767516, 121770264, 121778173, 121778611, 121779707, 121780731, 121780943, 121782601, 121783620, 121785190, 121785930, 121785993, 121788428, 121796237, 121799982, 121803091, 121808155.
Step 7: 3-Ketopimeloyl-[acp] methyl ester <=> 3-Hydroxypimeloyl-[acp] methyl ester. 3-Ketopimeloyl-[acp] methyl ester + NADPH + H+ <=> 3-Hydroxypimeloyl-[acp] methyl ester + NADP+ (R10120, EC 1.1.1.100). Catalysed by 3-oxoacyl-[acyl-carrier protein] reductase: 121767161, 121768710, 121771445, 121793582, 121794355, 121798314, 121800412, 121802991, 121808346.
